One subsystem of 4_Group3_ENRICHMENT (AuReMe/MeneVal), a genome-scale metabolic model of an organism or community that the file does not name: 3 reactions and 5 genes.
The model file names no subsystems; reactions are grouped by the subsystem or pathway that their identifiers have in BiGG, VMH, KEGG or MetaCyc, so a group may be only a fragment of its pathway.

- 2'-deoxycytidine + H+ + H2O → ammonium + 2'-deoxyuridine in the cytosol. Cytidine deaminase, encoded by (c2675) or (c3082).
- 2'-deoxyuridine + phosphate ⇌ 2-deoxy-α-D-ribose 1-phosphate + uracil in the cytosol. Uridine phosphorylase, encoded by (c4773) or (c2788).
- thymidine + phosphate ⇌ thymine + 2-deoxy-α-D-ribose 1-phosphate in the cytosol. Thymidine phosphorylase, encoded by c5466.

Genes: c2675, c3082, c5466, c4773, c2788

Subsystem: pyrimidine deoxyribonucleosides degradation